Mus musculus (SchroederLabWSU/ecMMU1868-TPS): Drug metabolism (part 2 of 9)
Organism: Mus musculus
1421 reactions and 65 genes.

- Proton + Nicotinamide Adenine Dinucleotide Phosphate - Reduced + acid metabolite of nifedipine + Oxygen -> Water + Nicotinamide Adenine Dinucleotide Phosphate + hydroxy metabolite of nifedipine in the endoplasmic_reticulum. Oxidation of acid metabolite of nifedipine in hepatocytes, encoded by Cyp3a25.
- hydroxy metabolite of nifedipine [endoplasmic_reticulum] -> hydroxy metabolite of nifedipine [cytoplasm]. NFDOHitr, no gene assigned.
- Proton + hydroxy metabolite of nifedipine -> Water + lactone form of nifedipine in the cytoplasm. Lactonization of hydroxy metabolite of nifedipine in hepatocytes, no gene assigned.
- Water + lactone form of nifedipine -> Proton + hydroxy metabolite of nifedipine in the cytoplasm. Lactonization of hydroxy metabolite of nifedipine in hepatocytes (reversible), no gene assigned.
- hydroxy metabolite of nifedipine [cytoplasm] -> hydroxy metabolite of nifedipine [endoplasmic_reticulum]. NFDOHitr (reversible), no gene assigned.
- hydroxy metabolite of nifedipine [cytoplasm] -> hydroxy metabolite of nifedipine [extracellular]. Exit of hydroxy metabolite of nifedipine into portal vein, no gene assigned.
- hydroxy metabolite of nifedipine [extracellular] -> hydroxy metabolite of nifedipine [cytoplasm]. Exit of hydroxy metabolite of nifedipine into portal vein (reversible), no gene assigned.
- lactone form of nifedipine [cytoplasm] -> lactone form of nifedipine [extracellular]. Exit of lactone form of nifedipine into portal vein, no gene assigned.
- lactone form of nifedipine [extracellular] -> lactone form of nifedipine [cytoplasm]. Exit of lactone form of nifedipine into portal vein (reversible), no gene assigned.
- Proton + Nicotinamide Adenine Dinucleotide Phosphate - Reduced + acid metabolite of nifedipine + Oxygen -> Water + Nicotinamide Adenine Dinucleotide Phosphate + hydroxy metabolite of nifedipine in the endoplasmic_reticulum. Oxidation of acid metabolite of nifedipine in hepatocytes, encoded by Cyp3a13.
- Proton + Nicotinamide Adenine Dinucleotide Phosphate - Reduced + acid metabolite of nifedipine + Oxygen -> Water + Nicotinamide Adenine Dinucleotide Phosphate + hydroxy metabolite of nifedipine in the endoplasmic_reticulum. Oxidation of acid metabolite of nifedipine in hepatocytes, encoded by Cyp3a16.
- Proton + Nicotinamide Adenine Dinucleotide Phosphate - Reduced + acid metabolite of nifedipine + Oxygen -> Water + Nicotinamide Adenine Dinucleotide Phosphate + hydroxy metabolite of nifedipine in the endoplasmic_reticulum. Oxidation of acid metabolite of nifedipine in hepatocytes, encoded by Cyp3a44.
- Proton + Nicotinamide Adenine Dinucleotide Phosphate - Reduced + acid metabolite of nifedipine + Oxygen -> Water + Nicotinamide Adenine Dinucleotide Phosphate + hydroxy metabolite of nifedipine in the endoplasmic_reticulum. Oxidation of acid metabolite of nifedipine in hepatocytes, encoded by Cyp3a11.
- Proton + Nicotinamide Adenine Dinucleotide Phosphate - Reduced + acid metabolite of nifedipine + Oxygen -> Water + Nicotinamide Adenine Dinucleotide Phosphate + hydroxy metabolite of nifedipine in the endoplasmic_reticulum. Oxidation of acid metabolite of nifedipine in hepatocytes, encoded by Cyp3a59.
- Proton + Nicotinamide Adenine Dinucleotide Phosphate - Reduced + acid metabolite of nifedipine + Oxygen -> Water + Nicotinamide Adenine Dinucleotide Phosphate + hydroxy metabolite of nifedipine in the endoplasmic_reticulum. Oxidation of acid metabolite of nifedipine in hepatocytes, encoded by Cyp3a57.
- Proton + Nicotinamide Adenine Dinucleotide Phosphate - Reduced + acid metabolite of nifedipine + Oxygen -> Water + Nicotinamide Adenine Dinucleotide Phosphate + hydroxy metabolite of nifedipine in the endoplasmic_reticulum. Oxidation of acid metabolite of nifedipine in hepatocytes, encoded by Cyp3a41b.
- Proton + Nicotinamide Adenine Dinucleotide Phosphate - Reduced + acid metabolite of nifedipine + Oxygen -> Water + Nicotinamide Adenine Dinucleotide Phosphate + hydroxy metabolite of nifedipine in the endoplasmic_reticulum. Oxidation of acid metabolite of nifedipine in hepatocytes, encoded by Cyp3a41a.
- acid metabolite of nifedipine [endoplasmic_reticulum] -> acid metabolite of nifedipine [cytoplasm]. NFDACitr, no gene assigned.
- acid metabolite of nifedipine [cytoplasm] -> acid metabolite of nifedipine [endoplasmic_reticulum]. NFDACitr (reversible), no gene assigned.
- acid metabolite of nifedipine [cytoplasm] -> acid metabolite of nifedipine [extracellular]. Exit of acid metabolite of nifedipine into portal vein, no gene assigned.
- acid metabolite of nifedipine [extracellular] -> acid metabolite of nifedipine [cytoplasm]. Exit of acid metabolite of nifedipine into portal vein (reversible), no gene assigned.
- 4-OH-midazolam + Proton + Nicotinamide Adenine Dinucleotide Phosphate - Reduced + Oxygen -> 1,4-Dihydroxy-midazolam + Water + Nicotinamide Adenine Dinucleotide Phosphate in the endoplasmic_reticulum. Oxidation of 4-OH-midazolam to 1,4-Dihydroxy-midazolam in hepatocytes, encoded by Cyp3a25.
- 1,4-Dihydroxy-midazolam [endoplasmic_reticulum] -> 1,4-Dihydroxy-midazolam [cytoplasm]. 14HMDZitr, no gene assigned.
- 1,4-Dihydroxy-midazolam [cytoplasm] -> 1,4-Dihydroxy-midazolam [endoplasmic_reticulum]. 14HMDZitr (reversible), no gene assigned.
- 1,4-Dihydroxy-midazolam [cytoplasm] -> 1,4-Dihydroxy-midazolam [extracellular]. Efflux of 1,4-Dihydroxy-midazolam into hepatic vein, no gene assigned.
- 1,4-Dihydroxy-midazolam [extracellular] -> 1,4-Dihydroxy-midazolam [cytoplasm]. Efflux of 1,4-Dihydroxy-midazolam into hepatic vein (reversible), no gene assigned.
- 4-OH-midazolam + Proton + Nicotinamide Adenine Dinucleotide Phosphate - Reduced + Oxygen -> 1,4-Dihydroxy-midazolam + Water + Nicotinamide Adenine Dinucleotide Phosphate in the endoplasmic_reticulum. Oxidation of 4-OH-midazolam to 1,4-Dihydroxy-midazolam in hepatocytes, encoded by Cyp3a13.
- 4-OH-midazolam + Proton + Nicotinamide Adenine Dinucleotide Phosphate - Reduced + Oxygen -> 1,4-Dihydroxy-midazolam + Water + Nicotinamide Adenine Dinucleotide Phosphate in the endoplasmic_reticulum. Oxidation of 4-OH-midazolam to 1,4-Dihydroxy-midazolam in hepatocytes, encoded by Cyp3a16.
- 4-OH-midazolam + Proton + Nicotinamide Adenine Dinucleotide Phosphate - Reduced + Oxygen -> 1,4-Dihydroxy-midazolam + Water + Nicotinamide Adenine Dinucleotide Phosphate in the endoplasmic_reticulum. Oxidation of 4-OH-midazolam to 1,4-Dihydroxy-midazolam in hepatocytes, encoded by Cyp3a44.
- 4-OH-midazolam + Proton + Nicotinamide Adenine Dinucleotide Phosphate - Reduced + Oxygen -> 1,4-Dihydroxy-midazolam + Water + Nicotinamide Adenine Dinucleotide Phosphate in the endoplasmic_reticulum. Oxidation of 4-OH-midazolam to 1,4-Dihydroxy-midazolam in hepatocytes, encoded by Cyp3a11.
- 4-OH-midazolam + Proton + Nicotinamide Adenine Dinucleotide Phosphate - Reduced + Oxygen -> 1,4-Dihydroxy-midazolam + Water + Nicotinamide Adenine Dinucleotide Phosphate in the endoplasmic_reticulum. Oxidation of 4-OH-midazolam to 1,4-Dihydroxy-midazolam in hepatocytes, encoded by Cyp3a59.
- 4-OH-midazolam + Proton + Nicotinamide Adenine Dinucleotide Phosphate - Reduced + Oxygen -> 1,4-Dihydroxy-midazolam + Water + Nicotinamide Adenine Dinucleotide Phosphate in the endoplasmic_reticulum. Oxidation of 4-OH-midazolam to 1,4-Dihydroxy-midazolam in hepatocytes, encoded by Cyp3a57.
- 4-OH-midazolam + Proton + Nicotinamide Adenine Dinucleotide Phosphate - Reduced + Oxygen -> 1,4-Dihydroxy-midazolam + Water + Nicotinamide Adenine Dinucleotide Phosphate in the endoplasmic_reticulum. Oxidation of 4-OH-midazolam to 1,4-Dihydroxy-midazolam in hepatocytes, encoded by Cyp3a41b.
- 4-OH-midazolam + Proton + Nicotinamide Adenine Dinucleotide Phosphate - Reduced + Oxygen -> 1,4-Dihydroxy-midazolam + Water + Nicotinamide Adenine Dinucleotide Phosphate in the endoplasmic_reticulum. Oxidation of 4-OH-midazolam to 1,4-Dihydroxy-midazolam in hepatocytes, encoded by Cyp3a41a.
- 1'-OH-midazolam + Proton + Nicotinamide Adenine Dinucleotide Phosphate - Reduced + Oxygen -> 1,4-Dihydroxy-midazolam + Water + Nicotinamide Adenine Dinucleotide Phosphate in the endoplasmic_reticulum. Oxidation of 1-OH-midazolam to 1,4-Dihydroxy-midazolam in hepatocytes, encoded by Cyp3a25.
- 1'-OH-midazolam + Proton + Nicotinamide Adenine Dinucleotide Phosphate - Reduced + Oxygen -> 1,4-Dihydroxy-midazolam + Water + Nicotinamide Adenine Dinucleotide Phosphate in the endoplasmic_reticulum. Oxidation of 1-OH-midazolam to 1,4-Dihydroxy-midazolam in hepatocytes, encoded by Cyp3a13.
- 1'-OH-midazolam + Proton + Nicotinamide Adenine Dinucleotide Phosphate - Reduced + Oxygen -> 1,4-Dihydroxy-midazolam + Water + Nicotinamide Adenine Dinucleotide Phosphate in the endoplasmic_reticulum. Oxidation of 1-OH-midazolam to 1,4-Dihydroxy-midazolam in hepatocytes, encoded by Cyp3a16.
- 1'-OH-midazolam + Proton + Nicotinamide Adenine Dinucleotide Phosphate - Reduced + Oxygen -> 1,4-Dihydroxy-midazolam + Water + Nicotinamide Adenine Dinucleotide Phosphate in the endoplasmic_reticulum. Oxidation of 1-OH-midazolam to 1,4-Dihydroxy-midazolam in hepatocytes, encoded by Cyp3a44.
- 1'-OH-midazolam + Proton + Nicotinamide Adenine Dinucleotide Phosphate - Reduced + Oxygen -> 1,4-Dihydroxy-midazolam + Water + Nicotinamide Adenine Dinucleotide Phosphate in the endoplasmic_reticulum. Oxidation of 1-OH-midazolam to 1,4-Dihydroxy-midazolam in hepatocytes, encoded by Cyp3a11.
- 1'-OH-midazolam + Proton + Nicotinamide Adenine Dinucleotide Phosphate - Reduced + Oxygen -> 1,4-Dihydroxy-midazolam + Water + Nicotinamide Adenine Dinucleotide Phosphate in the endoplasmic_reticulum. Oxidation of 1-OH-midazolam to 1,4-Dihydroxy-midazolam in hepatocytes, encoded by Cyp3a59.
- 1'-OH-midazolam + Proton + Nicotinamide Adenine Dinucleotide Phosphate - Reduced + Oxygen -> 1,4-Dihydroxy-midazolam + Water + Nicotinamide Adenine Dinucleotide Phosphate in the endoplasmic_reticulum. Oxidation of 1-OH-midazolam to 1,4-Dihydroxy-midazolam in hepatocytes, encoded by Cyp3a57.
- 1'-OH-midazolam + Proton + Nicotinamide Adenine Dinucleotide Phosphate - Reduced + Oxygen -> 1,4-Dihydroxy-midazolam + Water + Nicotinamide Adenine Dinucleotide Phosphate in the endoplasmic_reticulum. Oxidation of 1-OH-midazolam to 1,4-Dihydroxy-midazolam in hepatocytes, encoded by Cyp3a41b.
- 1'-OH-midazolam + Proton + Nicotinamide Adenine Dinucleotide Phosphate - Reduced + Oxygen -> 1,4-Dihydroxy-midazolam + Water + Nicotinamide Adenine Dinucleotide Phosphate in the endoplasmic_reticulum. Oxidation of 1-OH-midazolam to 1,4-Dihydroxy-midazolam in hepatocytes, encoded by Cyp3a41a.
- 1-hydroxy S-ibuprofen-glucuronide [cytoplasm] -> 1-hydroxy S-ibuprofen-glucuronide [extracellular]. Release of 1-hydroxy S-ibuprofen-glucuronide into hepatic vein, no gene assigned.
- 1-hydroxy S-ibuprofen-glucuronide [extracellular] -> 1-hydroxy S-ibuprofen-glucuronide [cytoplasm]. Release of 1-hydroxy S-ibuprofen-glucuronide into hepatic vein (reversible), no gene assigned.
- 1-hydroxy S-ibuprofen-glucuronide [cytoplasm] -> 1-hydroxy S-ibuprofen-glucuronide [endoplasmic_reticulum]. 1HIBUPGLUitr (reversible), no gene assigned.
- 1-hydroxy S-ibuprofen-glucuronide [endoplasmic_reticulum] -> 1-hydroxy S-ibuprofen-glucuronide [cytoplasm]. 1HIBUPGLUitr, no gene assigned.
- 1-hydroxy S-ibuprofen + Uridine-5'-Diphosphate-Glucuronate -> 1-hydroxy S-ibuprofen-glucuronide + Uridine Diphosphate in the endoplasmic_reticulum. Glucuronidation of 1-hydroxy ibuprofen, encoded by Ugt1a2.
- 1-hydroxy S-ibuprofen + Uridine-5'-Diphosphate-Glucuronate -> 1-hydroxy S-ibuprofen-glucuronide + Uridine Diphosphate in the endoplasmic_reticulum. Glucuronidation of 1-hydroxy ibuprofen, encoded by Ugt1a9.
- 1-hydroxy S-ibuprofen + Uridine-5'-Diphosphate-Glucuronate -> 1-hydroxy S-ibuprofen-glucuronide + Uridine Diphosphate in the endoplasmic_reticulum. Glucuronidation of 1-hydroxy ibuprofen, encoded by Ugt1a10.
- 1-hydroxy S-ibuprofen + Uridine-5'-Diphosphate-Glucuronate -> 1-hydroxy S-ibuprofen-glucuronide + Uridine Diphosphate in the endoplasmic_reticulum. Glucuronidation of 1-hydroxy ibuprofen, encoded by Ugt2b35.
- 1-hydroxy S-ibuprofen + Uridine-5'-Diphosphate-Glucuronate -> 1-hydroxy S-ibuprofen-glucuronide + Uridine Diphosphate in the endoplasmic_reticulum. Glucuronidation of 1-hydroxy ibuprofen, encoded by Ugt2b36.
- 1-hydroxy S-ibuprofen [endoplasmic_reticulum] -> 1-hydroxy S-ibuprofen [cytoplasm]. 1HIBUP Sitr, no gene assigned.
- 1-hydroxy S-ibuprofen [cytoplasm] -> 1-hydroxy S-ibuprofen [endoplasmic_reticulum]. 1HIBUP Sitr (reversible), no gene assigned.
- 1-hydroxy S-ibuprofen [cytoplasm] -> 1-hydroxy S-ibuprofen [extracellular]. Release of 1-hydroxy-ibuprofen into hepatic vein, no gene assigned.
- 1-hydroxy S-ibuprofen [extracellular] -> 1-hydroxy S-ibuprofen [cytoplasm]. Release of 1-hydroxy-ibuprofen into hepatic vein (reversible), no gene assigned.
- 1'-OH-midazolam + Uridine-5'-Diphosphate-Glucuronate -> 1'-OH-midazolam-glucuronide + Proton + Uridine Diphosphate in the endoplasmic_reticulum. Glucuronidation of 1-OH-midazolam in enterocytes, encoded by Ugt1a5.
- 1'-OH-midazolam-glucuronide [endoplasmic_reticulum] -> 1'-OH-midazolam-glucuronide [cytoplasm]. 1HMDGLUCitr, no gene assigned.
- 1'-OH-midazolam-glucuronide [cytoplasm] -> 1'-OH-midazolam-glucuronide [endoplasmic_reticulum]. 1HMDGLUCitr (reversible), no gene assigned.
- 1'-OH-midazolam-glucuronide [cytoplasm] -> 1'-OH-midazolam-glucuronide [extracellular]. Uptake of 1-OH-midazolam-glucuronide into hepatocytes (reversible), no gene assigned.
- 1'-OH-midazolam-glucuronide [extracellular] -> 1'-OH-midazolam-glucuronide [cytoplasm]. Uptake of 1-OH-midazolam-glucuronide into hepatocytes, no gene assigned.
- 1'-OH-midazolam + Uridine-5'-Diphosphate-Glucuronate -> 1'-OH-midazolam-glucuronide + Proton + Uridine Diphosphate in the endoplasmic_reticulum. Glucuronidation of 1-OH-midazolam in enterocytes, encoded by Ugt2b38.
- 1'-OH-midazolam + Uridine-5'-Diphosphate-Glucuronate -> 1'-OH-midazolam-glucuronide + Proton + Uridine Diphosphate in the endoplasmic_reticulum. Glucuronidation of 1-OH-midazolam in enterocytes, encoded by Ugt2b34.
- 1'-OH-midazolam + Uridine-5'-Diphosphate-Glucuronate -> 1'-OH-midazolam-glucuronide + Proton + Uridine Diphosphate in the endoplasmic_reticulum. Glucuronidation of 1-OH-midazolam in enterocytes, encoded by Ugt2b37.
- 1'-OH-midazolam + Uridine-5'-Diphosphate-Glucuronate -> 1'-OH-midazolam-glucuronide + Proton + Uridine Diphosphate in the endoplasmic_reticulum. Glucuronidation of 1-OH-midazolam in enterocytes, encoded by Ugt2b5.
- 1'-OH-midazolam + Uridine-5'-Diphosphate-Glucuronate -> 1'-OH-midazolam-glucuronide + Proton + Uridine Diphosphate in the endoplasmic_reticulum. Glucuronidation of 1-OH-midazolam in enterocytes, encoded by Ugt2b36.
- 1'-OH-midazolam + Uridine-5'-Diphosphate-Glucuronate -> 1'-OH-midazolam-glucuronide + Proton + Uridine Diphosphate in the endoplasmic_reticulum. Glucuronidation of 1-OH-midazolam in enterocytes, encoded by Ugt2b35.
- 1'-OH-midazolam + Uridine-5'-Diphosphate-Glucuronate -> 1'-OH-midazolam-glucuronide + Proton + Uridine Diphosphate in the endoplasmic_reticulum. Glucuronidation of 1-OH-midazolam in enterocytes, encoded by Ugt2b1.
- Proton + Midazolam + Nicotinamide Adenine Dinucleotide Phosphate - Reduced + Oxygen -> 1'-OH-midazolam + Water + Nicotinamide Adenine Dinucleotide Phosphate in the endoplasmic_reticulum. Oxidation of midazolam to 1-OH-midazolam in hepatocytes, encoded by Cyp3a25.
- 1'-OH-midazolam [endoplasmic_reticulum] -> 1'-OH-midazolam [cytoplasm]. 1OHMDZitr, no gene assigned.
- 1'-OH-midazolam [cytoplasm] -> 1'-OH-midazolam [endoplasmic_reticulum]. 1OHMDZitr (reversible), no gene assigned.
- 1'-OH-midazolam [cytoplasm] -> 1'-OH-midazolam [extracellular]. Efflux of 1-OH-midazolam into portal blood, no gene assigned.
- 1'-OH-midazolam [extracellular] -> 1'-OH-midazolam [cytoplasm]. Efflux of 1-OH-midazolam into portal blood (reversible), no gene assigned.
- Proton + Midazolam + Nicotinamide Adenine Dinucleotide Phosphate - Reduced + Oxygen -> 1'-OH-midazolam + Water + Nicotinamide Adenine Dinucleotide Phosphate in the endoplasmic_reticulum. Oxidation of midazolam to 1-OH-midazolam in hepatocytes, encoded by Cyp3a13.
- Proton + Midazolam + Nicotinamide Adenine Dinucleotide Phosphate - Reduced + Oxygen -> 1'-OH-midazolam + Water + Nicotinamide Adenine Dinucleotide Phosphate in the endoplasmic_reticulum. Oxidation of midazolam to 1-OH-midazolam in hepatocytes, encoded by Cyp3a16.
- Proton + Midazolam + Nicotinamide Adenine Dinucleotide Phosphate - Reduced + Oxygen -> 1'-OH-midazolam + Water + Nicotinamide Adenine Dinucleotide Phosphate in the endoplasmic_reticulum. Oxidation of midazolam to 1-OH-midazolam in hepatocytes, encoded by Cyp3a44.
- Proton + Midazolam + Nicotinamide Adenine Dinucleotide Phosphate - Reduced + Oxygen -> 1'-OH-midazolam + Water + Nicotinamide Adenine Dinucleotide Phosphate in the endoplasmic_reticulum. Oxidation of midazolam to 1-OH-midazolam in hepatocytes, encoded by Cyp3a11.
- Proton + Midazolam + Nicotinamide Adenine Dinucleotide Phosphate - Reduced + Oxygen -> 1'-OH-midazolam + Water + Nicotinamide Adenine Dinucleotide Phosphate in the endoplasmic_reticulum. Oxidation of midazolam to 1-OH-midazolam in hepatocytes, encoded by Cyp3a59.
- Proton + Midazolam + Nicotinamide Adenine Dinucleotide Phosphate - Reduced + Oxygen -> 1'-OH-midazolam + Water + Nicotinamide Adenine Dinucleotide Phosphate in the endoplasmic_reticulum. Oxidation of midazolam to 1-OH-midazolam in hepatocytes, encoded by Cyp3a57.
- Proton + Midazolam + Nicotinamide Adenine Dinucleotide Phosphate - Reduced + Oxygen -> 1'-OH-midazolam + Water + Nicotinamide Adenine Dinucleotide Phosphate in the endoplasmic_reticulum. Oxidation of midazolam to 1-OH-midazolam in hepatocytes, encoded by Cyp3a41b.
- Proton + Midazolam + Nicotinamide Adenine Dinucleotide Phosphate - Reduced + Oxygen -> 1'-OH-midazolam + Water + Nicotinamide Adenine Dinucleotide Phosphate in the endoplasmic_reticulum. Oxidation of midazolam to 1-OH-midazolam in hepatocytes, encoded by Cyp3a41a.
- 2-hydroxy-atorvastatin-acid / ortho-hydroxy-atorvastatin acid + Uridine-5'-Diphosphate-Glucuronate -> 2-hydroxy-atorvastatin-acyl-glucuronide + Uridine Diphosphate in the endoplasmic_reticulum. Glucuronidation of 2-hydroxy-atorvastatin-acid in hepatocytes, encoded by Ugt1a2.
- 2-hydroxy-atorvastatin-acyl-glucuronide [endoplasmic_reticulum] -> 2-hydroxy-atorvastatin-acyl-glucuronide [cytoplasm]. 2HATVACIDGLUCitr, no gene assigned.
- 2-hydroxy-atorvastatin-acyl-glucuronide [cytoplasm] -> 2-hydroxy-atorvastatin-acyl-glucuronide [endoplasmic_reticulum]. 2HATVACIDGLUCitr (reversible), no gene assigned.
- 2-hydroxy-atorvastatin-acyl-glucuronide [cytoplasm] + Adenosine Triphosphate [cytoplasm] + Water [cytoplasm] -> 2-hydroxy-atorvastatin-acyl-glucuronide [extracellular] + Adenosine Diphosphate [cytoplasm] + Proton [cytoplasm] + Orthophosphate [cytoplasm]. Efflux of 2-hydroxy-atorvastatin-acyl-glucuronide into bile, encoded by Abcc2.
- 2-hydroxy-atorvastatin-acyl-glucuronide [cytoplasm] + Adenosine Triphosphate [cytoplasm] + Water [cytoplasm] -> 2-hydroxy-atorvastatin-acyl-glucuronide [extracellular] + Adenosine Diphosphate [cytoplasm] + Proton [cytoplasm] + Orthophosphate [cytoplasm]. Efflux of 2-hydroxy-atorvastatin-acyl-glucuronide into bile, encoded by Abcb1b.
- 2-hydroxy-atorvastatin-acid / ortho-hydroxy-atorvastatin acid + Uridine-5'-Diphosphate-Glucuronate -> 2-hydroxy-atorvastatin-acyl-glucuronide + Uridine Diphosphate in the endoplasmic_reticulum. Glucuronidation of 2-hydroxy-atorvastatin-acid in hepatocytes, encoded by Ugt1a5.
- atorvastatin-acid + Proton + Nicotinamide Adenine Dinucleotide Phosphate - Reduced + Oxygen -> 2-hydroxy-atorvastatin-acid / ortho-hydroxy-atorvastatin acid + Water + Nicotinamide Adenine Dinucleotide Phosphate in the endoplasmic_reticulum. Oxidation of atorvastatin acid to 2-hydroxy-atorvastatin-acid in hepatocytes, encoded by Cyp3a25.
- 2-hydroxy-atorvastatin-acid / ortho-hydroxy-atorvastatin acid [endoplasmic_reticulum] -> 2-hydroxy-atorvastatin-acid / ortho-hydroxy-atorvastatin acid [cytoplasm]. 2HATVACIDitr, no gene assigned.
- 2-hydroxy-atorvastatin-acid / ortho-hydroxy-atorvastatin acid [cytoplasm] -> 2-hydroxy-atorvastatin-acid / ortho-hydroxy-atorvastatin acid [endoplasmic_reticulum]. 2HATVACIDitr (reversible), no gene assigned.
- 2-hydroxy-atorvastatin-acid / ortho-hydroxy-atorvastatin acid [cytoplasm] + Adenosine Triphosphate [cytoplasm] + Water [cytoplasm] -> 2-hydroxy-atorvastatin-acid / ortho-hydroxy-atorvastatin acid [extracellular] + Adenosine Diphosphate [cytoplasm] + Proton [cytoplasm] + Orthophosphate [cytoplasm]. Efflux of 2-hydroxy-atorvastatin-acid into bile, encoded by Abcc2.
- 2-hydroxy-atorvastatin-acid / ortho-hydroxy-atorvastatin acid [extracellular] -> 2-hydroxy-atorvastatin-acid / ortho-hydroxy-atorvastatin acid [cytoplasm]. Efflux of 2-hydroxy-atorvastatin-acid into portal blood (reversible), no gene assigned.
- 2-hydroxy-atorvastatin-acid / ortho-hydroxy-atorvastatin acid [cytoplasm] + Adenosine Triphosphate [cytoplasm] + Water [cytoplasm] -> 2-hydroxy-atorvastatin-acid / ortho-hydroxy-atorvastatin acid [extracellular] + Adenosine Diphosphate [cytoplasm] + Proton [cytoplasm] + Orthophosphate [cytoplasm]. Efflux of 2-hydroxy-atorvastatin-acid into bile, encoded by Abcb1b.
- 2-hydroxy-atorvastatin-acid / ortho-hydroxy-atorvastatin acid [extracellular] + Bicarbonate [cytoplasm] -> 2-hydroxy-atorvastatin-acid / ortho-hydroxy-atorvastatin acid [cytoplasm] + Bicarbonate [extracellular]. Uptake of 2-hydroxy-atorvastatin-acid into hepatocytes, encoded by Slco2b1.
- 2-hydroxy-atorvastatin-acid / ortho-hydroxy-atorvastatin acid [cytoplasm] -> 2-hydroxy-atorvastatin-acid / ortho-hydroxy-atorvastatin acid [extracellular]. Efflux of 2-hydroxy-atorvastatin-acid into portal blood, no gene assigned.
- 2-hydroxy-atorvastatin-acid / ortho-hydroxy-atorvastatin acid [cytoplasm] + Bicarbonate [extracellular] -> 2-hydroxy-atorvastatin-acid / ortho-hydroxy-atorvastatin acid [extracellular] + Bicarbonate [cytoplasm]. Uptake of 2-hydroxy-atorvastatin-acid into hepatocytes (reversible), encoded by Slco2b1.
- 2-hydroxy-atorvastatin-lactone / ortho-hydroxy-atorvastatin lactone [extracellular] + Bicarbonate [cytoplasm] -> 2-hydroxy-atorvastatin-lactone / ortho-hydroxy-atorvastatin lactone [cytoplasm] + Bicarbonate [extracellular]. Uptake of 2-hydroxy-atorvastatin-lactone into hepatocytes, encoded by Slco2b1.
- 2-hydroxy-atorvastatin-lactone / ortho-hydroxy-atorvastatin lactone + Water -> 2-hydroxy-atorvastatin-acid / ortho-hydroxy-atorvastatin acid + Proton in the cytoplasm. Conversion of 2-hydroxy-atorvastatin-lactone to its acid form in hepatocytes, encoded by Pon3.
- 2-hydroxy-atorvastatin-acid / ortho-hydroxy-atorvastatin acid + Adenosine Triphosphate -> 2-hydroxy-atorvastatin-lactone / ortho-hydroxy-atorvastatin lactone + Adenosine Monophosphate + Diphosphate in the cytoplasm. Conversion of 2-hydroxy-atorvastatin-acid to its lactone form in hepatocytes, no gene assigned.
- 2-hydroxy-atorvastatin-lactone / ortho-hydroxy-atorvastatin lactone [cytoplasm] + Adenosine Triphosphate [cytoplasm] + Water [cytoplasm] -> 2-hydroxy-atorvastatin-lactone / ortho-hydroxy-atorvastatin lactone [extracellular] + Adenosine Diphosphate [cytoplasm] + Proton [cytoplasm] + Orthophosphate [cytoplasm]. Efflux of 2-hydroxy-atorvastatin-lactone into bile, encoded by Abcc2.
- 2-hydroxy-atorvastatin-lactone / ortho-hydroxy-atorvastatin lactone [extracellular] -> 2-hydroxy-atorvastatin-lactone / ortho-hydroxy-atorvastatin lactone [cytoplasm]. Efflux of 2-hydroxy-atorvastatin-lactone into portal blood (reversible), no gene assigned.
- 2-hydroxy-atorvastatin-lactone / ortho-hydroxy-atorvastatin lactone [cytoplasm] + Adenosine Triphosphate [cytoplasm] + Water [cytoplasm] -> 2-hydroxy-atorvastatin-lactone / ortho-hydroxy-atorvastatin lactone [extracellular] + Adenosine Diphosphate [cytoplasm] + Proton [cytoplasm] + Orthophosphate [cytoplasm]. Efflux of 2-hydroxy-atorvastatin-lactone into bile, encoded by Abcb1b.
- 2-hydroxy-atorvastatin-lactone / ortho-hydroxy-atorvastatin lactone [cytoplasm] -> 2-hydroxy-atorvastatin-lactone / ortho-hydroxy-atorvastatin lactone [extracellular]. Efflux of 2-hydroxy-atorvastatin-lactone into portal blood, no gene assigned.
- 2-hydroxy-atorvastatin-lactone / ortho-hydroxy-atorvastatin lactone [cytoplasm] + Bicarbonate [extracellular] -> 2-hydroxy-atorvastatin-lactone / ortho-hydroxy-atorvastatin lactone [extracellular] + Bicarbonate [cytoplasm]. Uptake of 2-hydroxy-atorvastatin-lactone into hepatocytes (reversible), encoded by Slco2b1.
- 3'-alpha,5'beta-dihydroxy-pravastatin / 3'-alpha5'beta6'beta-trihydroxy pravastatin [extracellular] + Bicarbonate [cytoplasm] -> 3'-alpha,5'beta-dihydroxy-pravastatin / 3'-alpha5'beta6'beta-trihydroxy pravastatin [cytoplasm] + Bicarbonate [extracellular]. Uptake of 3-alpha-5-beta-dihydroxy pravastatin by hepatocytes, encoded by Slco2b1.
- 3'-alpha,5'beta-dihydroxy-pravastatin / 3'-alpha5'beta6'beta-trihydroxy pravastatin [cytoplasm] -> 3'-alpha,5'beta-dihydroxy-pravastatin / 3'-alpha5'beta6'beta-trihydroxy pravastatin [endoplasmic_reticulum]. 35DHPVSitr (reversible), no gene assigned.
- 3'-alpha,5'beta-dihydroxy-pravastatin / 3'-alpha5'beta6'beta-trihydroxy pravastatin [endoplasmic_reticulum] -> 3'-alpha,5'beta-dihydroxy-pravastatin / 3'-alpha5'beta6'beta-trihydroxy pravastatin [cytoplasm]. 35DHPVSitr, no gene assigned.
- 3'-alpha,5'beta-dihydroxy-pravastatin / 3'-alpha5'beta6'beta-trihydroxy pravastatin [cytoplasm] -> 3'-alpha,5'beta-dihydroxy-pravastatin / 3'-alpha5'beta6'beta-trihydroxy pravastatin [extracellular]. 3-alpha-5-beta-dihydroxy pravastatin exit into portal blood, no gene assigned.
- 3'-alpha,5'beta-dihydroxy-pravastatin / 3'-alpha5'beta6'beta-trihydroxy pravastatin [extracellular] -> 3'-alpha,5'beta-dihydroxy-pravastatin / 3'-alpha5'beta6'beta-trihydroxy pravastatin [cytoplasm]. 3-alpha-5-beta-dihydroxy pravastatin exit into portal blood (reversible), no gene assigned.
- 3'-alpha,5'beta-dihydroxy-pravastatin / 3'-alpha5'beta6'beta-trihydroxy pravastatin [cytoplasm] + Bicarbonate [extracellular] -> 3'-alpha,5'beta-dihydroxy-pravastatin / 3'-alpha5'beta6'beta-trihydroxy pravastatin [extracellular] + Bicarbonate [cytoplasm]. Uptake of 3-alpha-5-beta-dihydroxy pravastatin by hepatocytes (reversible), encoded by Slco2b1.
- 3'-S-hydroxy-pravastatin [extracellular] + Bicarbonate [cytoplasm] -> 3'-S-hydroxy-pravastatin [cytoplasm] + Bicarbonate [extracellular]. Uptake of 3-hydroxy pravastatin by hepatocytes, encoded by Slco2b1.
- 3'-S-hydroxy-pravastatin [cytoplasm] -> 3'-S-hydroxy-pravastatin [endoplasmic_reticulum]. 3HPVSitr (reversible), no gene assigned.
- 3'-S-hydroxy-pravastatin [endoplasmic_reticulum] -> 3'-S-hydroxy-pravastatin [cytoplasm]. 3HPVSitr, no gene assigned.
- 3'-S-hydroxy-pravastatin [cytoplasm] + Adenosine Triphosphate [cytoplasm] + Water [cytoplasm] -> 3'-S-hydroxy-pravastatin [extracellular] + Adenosine Diphosphate [cytoplasm] + Proton [cytoplasm] + Orthophosphate [cytoplasm]. Efflux of 3-S-hydroxy-pravastatin into bile, encoded by Abcc2.
- 3'-S-hydroxy-pravastatin [extracellular] -> 3'-S-hydroxy-pravastatin [cytoplasm]. 3-hydroxy pravastatin exit into portal blood (reversible), no gene assigned.
- 3'-S-hydroxy-pravastatin [cytoplasm] + Adenosine Triphosphate [cytoplasm] + Water [cytoplasm] -> 3'-S-hydroxy-pravastatin [extracellular] + Adenosine Diphosphate [cytoplasm] + Proton [cytoplasm] + Orthophosphate [cytoplasm]. Efflux of 3-S-hydroxy-pravastatin into bile, encoded by Abcg2.
- 3'-S-hydroxy-pravastatin [cytoplasm] + Adenosine Triphosphate [cytoplasm] + Water [cytoplasm] -> 3'-S-hydroxy-pravastatin [extracellular] + Adenosine Diphosphate [cytoplasm] + Proton [cytoplasm] + Orthophosphate [cytoplasm]. Efflux of 3-S-hydroxy-pravastatin into bile, encoded by Abcb11.
- 3'-S-hydroxy-pravastatin [cytoplasm] -> 3'-S-hydroxy-pravastatin [extracellular]. 3-hydroxy pravastatin exit into portal blood, no gene assigned.
- 3'-S-hydroxy-pravastatin [cytoplasm] + Bicarbonate [extracellular] -> 3'-S-hydroxy-pravastatin [extracellular] + Bicarbonate [cytoplasm]. Uptake of 3-hydroxy pravastatin by hepatocytes (reversible), encoded by Slco2b1.
- 3-alpha-iso-pravastatin [extracellular] + Bicarbonate [cytoplasm] -> 3-alpha-iso-pravastatin [cytoplasm] + Bicarbonate [extracellular]. Uptake of 3-alpha-iso-pravastatin by hepatocytes, encoded by Slco2b1.
- 3-alpha-iso-pravastatin [cytoplasm] -> 3-alpha-iso-pravastatin [endoplasmic_reticulum]. 3ISPVSitr (reversible), no gene assigned.
- 3-alpha-iso-pravastatin [endoplasmic_reticulum] -> 3-alpha-iso-pravastatin [cytoplasm]. 3ISPVSitr, no gene assigned.
- 3-alpha-iso-pravastatin [cytoplasm] + Adenosine Triphosphate [cytoplasm] + Water [cytoplasm] -> 3-alpha-iso-pravastatin [extracellular] + Adenosine Diphosphate [cytoplasm] + Proton [cytoplasm] + Orthophosphate [cytoplasm]. Efflux of 3-alpha-iso-pravastatin into bile, encoded by Abcc2.
- 3-alpha-iso-pravastatin [extracellular] -> 3-alpha-iso-pravastatin [cytoplasm]. 3-alpha-iso-pravastatin exit into portal blood (reversible), no gene assigned.
- 3-alpha-iso-pravastatin [cytoplasm] + Adenosine Triphosphate [cytoplasm] + Water [cytoplasm] -> 3-alpha-iso-pravastatin [extracellular] + Adenosine Diphosphate [cytoplasm] + Proton [cytoplasm] + Orthophosphate [cytoplasm]. Efflux of 3-alpha-iso-pravastatin into bile, encoded by Abcg2.
- 3-alpha-iso-pravastatin [cytoplasm] + Adenosine Triphosphate [cytoplasm] + Water [cytoplasm] -> 3-alpha-iso-pravastatin [extracellular] + Adenosine Diphosphate [cytoplasm] + Proton [cytoplasm] + Orthophosphate [cytoplasm]. Efflux of 3-alpha-iso-pravastatin into bile, encoded by Abcb11.
- 3-alpha-iso-pravastatin [cytoplasm] -> 3-alpha-iso-pravastatin [extracellular]. 3-alpha-iso-pravastatin exit into portal blood, no gene assigned.
- 3-alpha-iso-pravastatin [cytoplasm] + Bicarbonate [extracellular] -> 3-alpha-iso-pravastatin [extracellular] + Bicarbonate [cytoplasm]. Uptake of 3-alpha-iso-pravastatin by hepatocytes (reversible), encoded by Slco2b1.
- 4-hydroxy-atorvastatin-acid / para-hydroxy-atorvastatin acid [extracellular] + Bicarbonate [cytoplasm] -> 4-hydroxy-atorvastatin-acid / para-hydroxy-atorvastatin acid [cytoplasm] + Bicarbonate [extracellular]. Uptake of 4-hydroxy-atorvastatin-acid into hepatocytes, encoded by Slco2b1.
- 4-hydroxy-atorvastatin-acid / para-hydroxy-atorvastatin acid [cytoplasm] -> 4-hydroxy-atorvastatin-acid / para-hydroxy-atorvastatin acid [endoplasmic_reticulum]. 4HATVACIDitr (reversible), no gene assigned.
- 4-hydroxy-atorvastatin-acid / para-hydroxy-atorvastatin acid [endoplasmic_reticulum] -> 4-hydroxy-atorvastatin-acid / para-hydroxy-atorvastatin acid [cytoplasm]. 4HATVACIDitr, no gene assigned.
- 4-hydroxy-atorvastatin-acid / para-hydroxy-atorvastatin acid [cytoplasm] + Adenosine Triphosphate [cytoplasm] + Water [cytoplasm] -> 4-hydroxy-atorvastatin-acid / para-hydroxy-atorvastatin acid [extracellular] + Adenosine Diphosphate [cytoplasm] + Proton [cytoplasm] + Orthophosphate [cytoplasm]. Efflux of 4-hydroxy-atorvastatin-acid into bile, encoded by Abcc2.
- 4-hydroxy-atorvastatin-acid / para-hydroxy-atorvastatin acid [extracellular] -> 4-hydroxy-atorvastatin-acid / para-hydroxy-atorvastatin acid [cytoplasm]. Efflux of 4-hydroxy-atorvastatin-acid into portal blood (reversible), no gene assigned.
- 4-hydroxy-atorvastatin-acid / para-hydroxy-atorvastatin acid [cytoplasm] + Adenosine Triphosphate [cytoplasm] + Water [cytoplasm] -> 4-hydroxy-atorvastatin-acid / para-hydroxy-atorvastatin acid [extracellular] + Adenosine Diphosphate [cytoplasm] + Proton [cytoplasm] + Orthophosphate [cytoplasm]. Efflux of 4-hydroxy-atorvastatin-acid into bile, encoded by Abcb1b.
- 4-hydroxy-atorvastatin-acid / para-hydroxy-atorvastatin acid [cytoplasm] -> 4-hydroxy-atorvastatin-acid / para-hydroxy-atorvastatin acid [extracellular]. Efflux of 4-hydroxy-atorvastatin-acid into portal blood, no gene assigned.
- 4-hydroxy-atorvastatin-acid / para-hydroxy-atorvastatin acid [cytoplasm] + Bicarbonate [extracellular] -> 4-hydroxy-atorvastatin-acid / para-hydroxy-atorvastatin acid [extracellular] + Bicarbonate [cytoplasm]. Uptake of 4-hydroxy-atorvastatin-acid into hepatocytes (reversible), encoded by Slco2b1.
- 4-hydroxy-atorvastatin-lactone / para-hydroxy-atorvastatin lactone [extracellular] + Bicarbonate [cytoplasm] -> 4-hydroxy-atorvastatin-lactone / para-hydroxy-atorvastatin lactone [cytoplasm] + Bicarbonate [extracellular]. Uptake of 4-hydroxy-atorvastatin-lactone into hepatocytes, encoded by Slco2b1.
- 4-hydroxy-atorvastatin-lactone / para-hydroxy-atorvastatin lactone + Water -> 4-hydroxy-atorvastatin-acid / para-hydroxy-atorvastatin acid + Proton in the cytoplasm. Conversion of 4-hydroxy-atorvastatin-lactone to its acid form in hepatocytes, encoded by Pon3.
- 4-hydroxy-atorvastatin-acid / para-hydroxy-atorvastatin acid + Adenosine Triphosphate -> 4-hydroxy-atorvastatin-lactone / para-hydroxy-atorvastatin lactone + Adenosine Monophosphate + Diphosphate in the cytoplasm. Conversion of 4-hydroxy-atorvastatin-lactone to its acid form in hepatocytes, no gene assigned.
- 4-hydroxy-atorvastatin-lactone / para-hydroxy-atorvastatin lactone [cytoplasm] -> 4-hydroxy-atorvastatin-lactone / para-hydroxy-atorvastatin lactone [endoplasmic_reticulum]. 4HATVLACitr (reversible), no gene assigned.
- 4-hydroxy-atorvastatin-lactone / para-hydroxy-atorvastatin lactone [endoplasmic_reticulum] -> 4-hydroxy-atorvastatin-lactone / para-hydroxy-atorvastatin lactone [cytoplasm]. 4HATVLACitr, no gene assigned.
- 4-hydroxy-atorvastatin-lactone / para-hydroxy-atorvastatin lactone [cytoplasm] + Adenosine Triphosphate [cytoplasm] + Water [cytoplasm] -> 4-hydroxy-atorvastatin-lactone / para-hydroxy-atorvastatin lactone [extracellular] + Adenosine Diphosphate [cytoplasm] + Proton [cytoplasm] + Orthophosphate [cytoplasm]. Efflux of 4-hydroxy-atorvastatin-lactone into bile, encoded by Abcc2.
- 4-hydroxy-atorvastatin-lactone / para-hydroxy-atorvastatin lactone [extracellular] -> 4-hydroxy-atorvastatin-lactone / para-hydroxy-atorvastatin lactone [cytoplasm]. Efflux of 4-hydroxy-atorvastatin-lactone into portal blood (reversible), no gene assigned.
- 4-hydroxy-atorvastatin-lactone / para-hydroxy-atorvastatin lactone [cytoplasm] + Adenosine Triphosphate [cytoplasm] + Water [cytoplasm] -> 4-hydroxy-atorvastatin-lactone / para-hydroxy-atorvastatin lactone [extracellular] + Adenosine Diphosphate [cytoplasm] + Proton [cytoplasm] + Orthophosphate [cytoplasm]. Efflux of 4-hydroxy-atorvastatin-lactone into bile, encoded by Abcb1b.
- 4-hydroxy-atorvastatin-lactone / para-hydroxy-atorvastatin lactone [cytoplasm] -> 4-hydroxy-atorvastatin-lactone / para-hydroxy-atorvastatin lactone [extracellular]. Efflux of 4-hydroxy-atorvastatin-lactone into portal blood, no gene assigned.
- 4-hydroxy-atorvastatin-lactone / para-hydroxy-atorvastatin lactone [cytoplasm] + Bicarbonate [extracellular] -> 4-hydroxy-atorvastatin-lactone / para-hydroxy-atorvastatin lactone [extracellular] + Bicarbonate [cytoplasm]. Uptake of 4-hydroxy-atorvastatin-lactone into hepatocytes (reversible), encoded by Slco2b1.
- 6-epipravastatin [extracellular] + Bicarbonate [cytoplasm] -> 6-epipravastatin [cytoplasm] + Bicarbonate [extracellular]. Uptake of 6-epi-pravastatin by hepatocytes, encoded by Slco2b1.
- 6-epipravastatin [cytoplasm] + Adenosine Triphosphate [cytoplasm] + Water [cytoplasm] -> 6-epipravastatin [extracellular] + Adenosine Diphosphate [cytoplasm] + Proton [cytoplasm] + Orthophosphate [cytoplasm]. Efflux of 6-epipravastatin into bile, encoded by Abcc2.
- 6-epipravastatin [extracellular] -> 6-epipravastatin [cytoplasm]. 6-epi-pravastatin exit into portal blood (reversible), no gene assigned.
- 6-epipravastatin [cytoplasm] + Adenosine Triphosphate [cytoplasm] + Water [cytoplasm] -> 6-epipravastatin [extracellular] + Adenosine Diphosphate [cytoplasm] + Proton [cytoplasm] + Orthophosphate [cytoplasm]. Efflux of 6-epipravastatin into bile, encoded by Abcg2.
- 6-epipravastatin [cytoplasm] + Adenosine Triphosphate [cytoplasm] + Water [cytoplasm] -> 6-epipravastatin [extracellular] + Adenosine Diphosphate [cytoplasm] + Proton [cytoplasm] + Orthophosphate [cytoplasm]. Efflux of 6-epipravastatin into bile, encoded by Abcb11.